KB1 (AGStecher/OMM12-Resource): Reactions with no subsystem (part 2 of 3)
Organism: Enterococcus faecalis
379 reactions and 114 genes.

reaction | equation | compartment | EC | gene rule | PMID
rxn10319_c0: isoheptadecanoyl-lipoteichoic acid synthesis (n=24), unlinked, D-alanine substituted | 24 ATP + 24 D-Alanine + Isoheptadecanoyllipoteichoic acid (n=24), linked, unsubstituted → 24 PPi + 48 H+ + 24 AMP + Isoheptadecanoyllipoteichoic acid (n=24), linked, D-alanine substituted | cytosol | - | - | -
rxn10320_c0: anteisoheptadecanoyl-lipoteichoic acid synthesis (n=24), unlinked, D-alanine substituted | 24 ATP + 24 D-Alanine + Anteisoheptadecanoyllipoteichoic acid (n=24), linked, unsubstituted → 24 PPi + 48 H+ + 24 AMP + Anteisoheptadecanoyllipoteichoic acid (n=24), linked, D-alanine substituted | cytosol | - | - | -
rxn08291_c0: D-Amino acid dehydrogenase | H2O + H+ + FAD + D-Alanine → Pyruvate + NH3 + FADH2 | cytosol | 1.4.99.6 | - | -
rxn05507_c0: arsenite transporter via uniport | Arsenite [cytosol] ⇌ Arsenite [extracellular space] | several | - | QQR13496_1 | -
rxn05518_c0: cellobiose transport via PEP:Pyr PTS | Phosphoenolpyruvate [cytosol] + CELB [extracellular space] → Pyruvate [cytosol] + cellobiose 6-phoshate [cytosol] | several | - | QQR10835_1 or QQR11717_1 or QQR11723_1 or QQR11894_1 or QQR12155_1 | -
rxn05560_c0: D-fructose transport via PEP:Pyr PTS | Phosphoenolpyruvate [cytosol] + D-Fructose [extracellular space] → Pyruvate [cytosol] + D-fructose-1-phosphate [cytosol] | several | - | QQR10846_1 or QQR11445_1 or QQR11460_1 or QQR12144_1 or QQR12470_1 or QQR12596_1 or QQR12908_1 | -
rxn05564_c0: Proline-specific permease | H+ [extracellular space] + GABA [extracellular space] ⇌ H+ [cytosol] + GABA [cytosol] | several | - | QQR10941_1 or QQR12653_1 | -
rxn12377_c0: transport of 4-aminobutyrate [extraorganism-cytosol](secondary symport) | H+ [extracellular space] + GABA [periplasm] ⇌ H+ [cytosol] + GABA [cytosol] | several | - | QQR10941_1 or QQR12653_1 | -
rxn05569_c0: D-glucosamine transport via PEP:Pyr PTS | Phosphoenolpyruvate [cytosol] + GLUM [extracellular space] → Pyruvate [cytosol] + D-Glucosamine phosphate [cytosol] | several | - | QQR10846_1 or QQR10936_1 or QQR11669_1 or QQR11717_1 or QQR11723_1 or QQR11894_1 or QQR12139_1 or QQR12596_1 or QQR12908_1 | -
rxn05571_c0: D-gluconate transport via proton symport, reversible | H+ [extracellular space] + GLCN [extracellular space] ⇌ H+ [cytosol] + GLCN [cytosol] | several | - | QQR10846_1 | -
rxn05573_c0: D-glucose transport in via proton symport | D-Glucose [extracellular space] + H+ [extracellular space] → H+ [cytosol] + D-Glucose [cytosol] | several | - | - | -
rxn05595_c0: potassium irreversible transport via proton symporter | H+ [cytosol] + K+ [extracellular space] ⇌ H+ [extracellular space] + K+ [cytosol] | several | 2.A.37.-.- | QQR11334_1 or QQR11590_1 or QQR11741_1 or QQR12196_1 | -
rxn05607_c0: maltose transport via PEP:Pyr PTS | Phosphoenolpyruvate [cytosol] + Maltose [extracellular space] → Pyruvate [cytosol] + maltose-6-phosphate [cytosol] | several | - | QQR10851_1 or QQR11669_1 | -
rxn05610_c0: D-mannose transport via PEP:Pyr PTS | Phosphoenolpyruvate [cytosol] + D-Mannose [extracellular space] → Pyruvate [cytosol] + D-mannose-6-phosphate [cytosol] | several | - | QQR10846_1 or QQR12404_1 or QQR12470_1 or QQR12471_1 or QQR12596_1 or QQR12908_1 | -
rxn05617_c0: mannitol transport via PEP:Pyr PTS | Phosphoenolpyruvate [cytosol] + D-Mannitol [extracellular space] → Pyruvate [cytosol] + D-mannitol-1-phosphate [cytosol] | several | - | QQR11324_1 or QQR11445_1 or QQR11466_1 | -
rxn05618_c0: manganese transport in via proton antiport | 2 H+ [cytosol] + Mn2+ [extracellular space] ⇌ Mn2+ [cytosol] + 2 H+ [extracellular space] | several | 2.A.55.-.- | QQR11803_1 or QQR12428_1 or QQR13385_1 | -
rxn05622_c0: Na(+)-transporting ATPase | H2O [cytosol] + ATP [cytosol] + Na+ [cytosol] → Phosphate [cytosol] + H+ [cytosol] + ADP [cytosol] + Na+ [extracellular space] | several | 3.6.3.7, 7.2.2.1, 7.2.2.3 | QQR11589_1 or QQR12124_1 or QQR12459_1 or QQR12859_1 or QQR12897_1 or QQR12899_1 or QQR13133_1 or QQR13378_1 or QQR13382_1 | -
rxn05634_c0: propionate transp or t in via proton symp or t | H+ [extracellular space] + Propionate [extracellular space] ⇌ H+ [cytosol] + Propionate [cytosol] | several | 2.A.20.-.- | QQR12865_1 | -
rxn09171_c0: Na+/Propionate symporter (periplasm) | Na+ [extracellular space] + Propionate [extracellular space] ⇌ Na+ [cytosol] + Propionate [cytosol] | several | - | QQR12865_1 | -
rxn05645_c0: riboflavin transport in via proton symport | H+ [extracellular space] + Riboflavin [extracellular space] → H+ [cytosol] + Riboflavin [cytosol] | several | - | QQR12071_1 | -
rxn05646_c0: L-rhamnose transport via proton symport | H+ [extracellular space] + L-Rhamnose [extracellular space] ⇌ H+ [cytosol] + L-Rhamnose [cytosol] | several | - | QQR13203_1 | -
rxn05647_c0: salicin transport via PEP:Pyr PTS | Phosphoenolpyruvate [cytosol] + Salicin [extracellular space] → Pyruvate [cytosol] + Salicin-6P [cytosol] | several | - | QQR10835_1 or QQR12908_1 | -
rxn05655_c0: sucrose transport via PEP:Pyr PTS | Phosphoenolpyruvate [cytosol] + Sucrose [extracellular space] → Pyruvate [cytosol] + 6-Phosphosucrose [cytosol] | several | - | QQR12596_1 or QQR12908_1 | -
rxn05663_c0: L-tryptophan transport in via proton symport | H+ [extracellular space] + L-Tryptophan [extracellular space] ⇌ H+ [cytosol] + L-Tryptophan [cytosol] | several | 2.A.3.1.- | QQR11843_1 | -
rxn05680_c0: Xanthosine transport via proton symport | H+ [extracellular space] + Xanthosine [extracellular space] ⇌ H+ [cytosol] + Xanthosine [cytosol] | several | - | QQR11017_1 | -
rxn05682_c0: allantoin transport in via proton symport | H+ [extracellular space] + Allantoin [extracellular space] ⇌ H+ [cytosol] + Allantoin [cytosol] | several | - | - | -
rxn05683_c0: Butyrate transport via proton symport, reversible | H+ [extracellular space] + Butyrate [extracellular space] ⇌ H+ [cytosol] + Butyrate [cytosol] | several | - | QQR12865_1 | -
rxn05685_c0: Adonitol transport in via proton symport | H+ [extracellular space] + Ribitol [extracellular space] ⇌ H+ [cytosol] + Ribitol [cytosol] | several | - | QQR10846_1 | -
rxn05691_c0: L-fucose transport via proton symport | H+ [extracellular space] + L-Fucose [extracellular space] ⇌ H+ [cytosol] + L-Fucose [cytosol] | several | - | QQR11651_1 | -
rxn08097_c0: L-alanine transport via ABC system (periplasm) | H2O [cytosol] + ATP [cytosol] + L-Alanine [extracellular space] → Phosphate [cytosol] + H+ [cytosol] + ADP [cytosol] + L-Alanine [cytosol] | several | 3.6.3.22 | QQR11505_1 or QQR11607_1 or QQR11624_1 or QQR12871_1 or QQR13202_1 | -
rxn08163_c0: arsenite efflux via ATP hydrolysis (periplasm) | H2O [cytosol] + ATP [cytosol] + Arsenite [cytosol] → Phosphate [cytosol] + H+ [cytosol] + ADP [cytosol] + Arsenite [extracellular space] | several | 3.6.3.16, 7.3.2.h | - | -
rxn08233_c0: Chloride/proton antiport | H+ [cytosol] + 2 Cl- [extracellular space] ⇌ H+ [extracellular space] + 2 Cl- [cytosol] | several | - | QQR11334_1 or QQR11526_1 or QQR11821_1 | -
rxn08323_c0: deoxyguanosine transport in via proton symport (periplasm) | H+ [extracellular space] + Deoxyguanosine [extracellular space] ⇌ H+ [cytosol] + Deoxyguanosine [cytosol] | several | - | QQR11017_1 | -
rxn08350_c0: D-lactate transport via proton symport (periplasm) | H+ [extracellular space] + D-Lactate [extracellular space] ⇌ H+ [cytosol] + D-Lactate [cytosol] | several | - | QQR11316_1 or QQR11937_1 | -
rxn12366_c0: transport of d-lactate [extraorganism-cytosol](secondary symport) | H+ [extracellular space] + D-Lactate [periplasm] ⇌ H+ [cytosol] + D-Lactate [cytosol] | several | - | QQR11316_1 or QQR11937_1 | -
rxn08376_c0: deoxyuridine transport in via proton symport (periplasm) | H+ [extracellular space] + Deoxyuridine [extracellular space] ⇌ H+ [cytosol] + Deoxyuridine [cytosol] | several | - | QQR11334_1 | -
rxn12418_c0: transport of deoxyuridine [extraorganism-cytosol](secondary symport) | H+ [extracellular space] + Deoxyuridine [periplasm] ⇌ H+ [cytosol] + Deoxyuridine [cytosol] | several | - | QQR11334_1 | -
rxn08535_c0: Fructose transport via PEP:Pyr PTS (f6p generating) (periplasm) | Phosphoenolpyruvate [cytosol] + D-Fructose [extracellular space] → Pyruvate [cytosol] + D-fructose-6-phosphate [cytosol] | several | - | QQR10846_1 or QQR11445_1 or QQR11460_1 or QQR12144_1 or QQR12470_1 or QQR12596_1 or QQR12908_1 | -
rxn08715_c0: Mercury (Hg+2) ABC transporter (periplasm) | H2O [cytosol] + ATP [cytosol] + Hg2+ [cytosol] → Phosphate [cytosol] + H+ [cytosol] + ADP [cytosol] + Hg2+ [extracellular space] | several | - | QQR11502_1 or QQR11759_1 | -
rxn08762_c0: K(+)-importing ATPase | H2O [cytosol] + ATP [cytosol] + K+ [extracellular space] → Phosphate [cytosol] + H+ [cytosol] + ADP [cytosol] + K+ [cytosol] | several | 3.6.3.10, 3.6.3.12, 7.2.2.d | QQR11273_1 or QQR11589_1 or QQR12459_1 or QQR13133_1 | -
rxn08877_c0: maltotetraose transport via ABC system (periplasm) | H2O [cytosol] + ATP [cytosol] + Maltotetraose [extracellular space] → Phosphate [cytosol] + H+ [cytosol] + ADP [cytosol] + Maltotetraose [cytosol] | several | 3.6.3.18, 7.5.2.1 | QQR11651_1 or QQR12048_1 | -
rxn08921_c0: magnesium (Mg+2) transport in/out via proton antiport (periplasm) | 2 H+ [cytosol] + Mg [extracellular space] ⇌ 2 H+ [extracellular space] + Mg [cytosol] | several | - | QQR13385_1 | -
rxn08924_c0: Mg2+-importing ATPase | H2O [cytosol] + ATP [cytosol] + Mg [extracellular space] → Phosphate [cytosol] + H+ [cytosol] + ADP [cytosol] + Mg [cytosol] | several | 3.6.3.2, 7.2.2.m | QQR11589_1 or QQR12053_1 or QQR12459_1 or QQR13133_1 | -
rxn09242_c0: D-sorbitol transport via PEP:Pyr PTS (periplasm) | Phosphoenolpyruvate [cytosol] + Sorbitol [extracellular space] → Pyruvate [cytosol] + Sorbitol 6-phosphate [cytosol] | several | - | QQR13368_1 | -
rxn09673_c0: maltose transport in via proton symport | Maltose [extracellular space] + H+ [extracellular space] ⇌ H+ [cytosol] + Maltose [cytosol] | several | - | QQR11651_1 or QQR12048_1 | -
rxn10344_c0: Lead (Pb+2) ABC transporter | H2O [cytosol] + ATP [cytosol] + Pb [cytosol] → Phosphate [cytosol] + H+ [cytosol] + ADP [cytosol] + Pb [extracellular space] | several | - | QQR11273_1 or QQR11502_1 or QQR11759_1 | -
rxn10558_c0: H+/K+ gastric/non-gastric P-ATPase and ABC ATPase | H2O [cytosol] + ATP [cytosol] + K+ [extracellular space] → Phosphate [cytosol] + ADP [cytosol] + H+ [extracellular space] + K+ [cytosol] | several | - | QQR11273_1 or QQR11589_1 or QQR12459_1 or QQR13133_1 | -
rxn10559_c0: ydroxyphenylacetate transport in via proton symporter | H+ [extracellular space] + 4-Hydroxyphenylacetate [extracellular space] ⇌ H+ [cytosol] + 4-Hydroxyphenylacetate [cytosol] | several | - | QQR11821_1 | -
rxn10578_c0: Na+/K+-exchanging ATPase | H2O [cytosol] + ATP [cytosol] + Na+ [cytosol] + K+ [extracellular space] → Phosphate [cytosol] + H+ [cytosol] + ADP [cytosol] + Na+ [extracellular space] + K+ [cytosol] | several | - | QQR11273_1 or QQR11589_1 or QQR12459_1 or QQR13133_1 | -
rxn10820_c0: potassium sodium antiporter | Na+ [extracellular space] + K+ [cytosol] ⇌ Na+ [cytosol] + K+ [extracellular space] | several | - | QQR11334_1 or QQR11590_1 or QQR11741_1 or QQR12196_1 | -
rxn10822_c0: L-arabinose transport via ABC system | H2O [cytosol] + ATP [cytosol] + D-Arabinose [extracellular space] → Phosphate [cytosol] + H+ [cytosol] + ADP [cytosol] + D-Arabinose [cytosol] | several | - | QQR11017_1 or QQR11651_1 or QQR12859_1 | -
rxn12574_c0: D-Arabinose transport via proton symport | H+ [extracellular space] + D-Arabinose [extracellular space] ⇌ H+ [cytosol] + D-Arabinose [cytosol] | several | - | QQR11741_1 | -
rxn10832_c0: CoA transporter | CoA [extracellular space] ⇌ CoA [cytosol] | several | - | QQR12065_1 | -
rxn10862_c0: ATP phosphohydrolase (polar-amino-acid-importing) | H2O [cytosol] + ATP [cytosol] + Glycine [extracellular space] → Phosphate [cytosol] + H+ [cytosol] + ADP [cytosol] + Glycine [cytosol] | several | 3.6.3.21 | QQR11426_1 or QQR11585_1 or QQR12870_1 or QQR12871_1 | -
rxn10865_c0: Lactose transport via PEP:Pyr PTS | Phosphoenolpyruvate [cytosol] + LACT [extracellular space] → Pyruvate [cytosol] + Lactose-6-phosphate [cytosol] | several | - | QQR11399_1 or QQR11723_1 | -
rxn10883_c0: ATP phosphohydrolase (polar-amino-acid-importing) | H2O [cytosol] + ATP [cytosol] + L-Serine [extracellular space] → Phosphate [cytosol] + H+ [cytosol] + ADP [cytosol] + L-Serine [cytosol] | several | 3.6.3.21 | QQR11505_1 or QQR11857_1 | -
rxn11140_c0: rxn11140 | H2O [cytosol] + ATP [cytosol] + Maltodextrin [extracellular space] → Phosphate [cytosol] + H+ [cytosol] + ADP [cytosol] + Maltodextrin [cytosol] | several | - | QQR11651_1 | -
rxn12365_c0: transport of lactate [extraorganism-cytosol](secondary symport) | H+ [extracellular space] + L-Lactate [periplasm] ⇌ H+ [cytosol] + L-Lactate [cytosol] | several | - | QQR11316_1 or QQR11937_1 | -
rxn05602_c0: L-lactate reversible transport via proton symport | H+ [extracellular space] + L-Lactate [extracellular space] ⇌ H+ [cytosol] + L-Lactate [cytosol] | several | - | QQR11316_1 or QQR11937_1 | -
rxn10818_c0: L-lactate transport out via proton antiport | L-Lactate [cytosol] + H+ [extracellular space] → H+ [cytosol] + L-Lactate [extracellular space] | several | - | QQR11316_1 or QQR11937_1 | -
rxn12423_c0: transport of fumarate [extraorganism-cytosol](secondary symport) | H+ [extracellular space] + Fumarate [periplasm] ⇌ H+ [cytosol] + Fumarate [cytosol] | several | - | QQR11344_1 or QQR11634_1 or QQR13118_1 or QQR13134_1 | -
rxn05561_c0: Transport of dicarboxylates, extracellular | 2 H+ [extracellular space] + Fumarate [extracellular space] ⇌ 2 H+ [cytosol] + Fumarate [cytosol] | several | 2.A.56.-.- | QQR11344_1 or QQR11634_1 or QQR13118_1 or QQR13134_1 | -
rxn10901_c0: FUMt3 | Fumarate [cytosol] + H+ [extracellular space] → H+ [cytosol] + Fumarate [extracellular space] | several | - | QQR11344_1 or QQR11634_1 or QQR13118_1 or QQR13134_1 | -
rxn12435_c0: transport of benzoate [periplasm-cytosol](secondary symport) irreversible | H+ [extracellular space] + Benzoate [extracellular space] ⇌ H+ [cytosol] + Benzoate [cytosol] | several | - | QQR13134_1 | -
rxn12459_c0: transport of l-tyrosine [extraorganism-cytosol](secondary symport) | H+ [extracellular space] + L-Tyrosine [periplasm] ⇌ H+ [cytosol] + L-Tyrosine [cytosol] | several | - | QQR11316_1 or QQR11843_1 | -
rxn05301_c0: TYRt6 | H+ [extracellular space] + L-Tyrosine [extracellular space] ⇌ H+ [cytosol] + L-Tyrosine [cytosol] | several | 2.A.3.1.- | QQR11316_1 or QQR11843_1 | -
rxn13411_c0: L-tyrosine transport in via proton antiport (vacuolar) | L-Tyrosine [cytosol] + H+ [extracellular space] → H+ [cytosol] + L-Tyrosine [extracellular space] | several | - | QQR11316_1 or QQR11843_1 | -
rxn12504_c0: transport of fe+2 [extraorganism-cytosol](secondary symport) | H+ [extracellular space] + Fe2+ [periplasm] → H+ [cytosol] + Fe2+ [cytosol] | several | - | QQR11803_1 or QQR12428_1 or QQR13385_1 | -
rxn08473_c0: Transport of Fe2+ | H+ [extracellular space] + Fe2+ [extracellular space] ⇌ H+ [cytosol] + Fe2+ [cytosol] | several | - | QQR11803_1 or QQR12428_1 or QQR13385_1 | -
rxn08474_c0: iron (Fe+2) transport out via proton antiport (periplasm) | Fe2+ [cytosol] + H+ [extracellular space] → H+ [cytosol] + Fe2+ [extracellular space] | several | - | QQR11803_1 or QQR12428_1 or QQR13385_1 | -
rxn05555_c0: iron (II) transport via ABC system | H2O [cytosol] + ATP [cytosol] + Fe2+ [extracellular space] → Phosphate [cytosol] + H+ [cytosol] + Fe2+ [cytosol] + ADP [cytosol] | several | - | QQR11024_1 or QQR11026_1 or QQR11162_1 or QQR11273_1 or QQR11530_1 or QQR11654_1 or QQR12090_1 or QQR12527_1 or QQR12529_1 or QQR12886_1 or QQR13186_1 | -
rxn12562_c0: Itaconate transport via proton symport | 2 H+ [extracellular space] + Itaconate [extracellular space] ⇌ 2 H+ [cytosol] + Itaconate [cytosol] | several | - | QQR11344_1 | -
rxn13753_c0: NADH-Ubiquinone Oxidoreductase (Na+ translocating) | H+ [cytosol] + NADH [cytosol] + 2 Na+ [cytosol] + Ubiquinone-8 [cytosol] → NAD [cytosol] + 2 Na+ [extracellular space] + Ubiquinol-8 [cytosol] | several | - | QQR11072_1 or QQR11271_1 or QQR11316_1 or QQR11334_1 or QQR11344_1 or QQR11937_1 | -
rxn13759_c0: Arsenite transporter | H+ [extracellular space] + Arsenate [extracellular space] ⇌ H+ [cytosol] + Arsenate [cytosol] | several | - | QQR13496_1 | -
rxn13794_c0: 4-Aminobutyrate transport via ABC system | H2O [cytosol] + ATP [cytosol] + GABA [extracellular space] → Phosphate [cytosol] + H+ [cytosol] + ADP [cytosol] + GABA [cytosol] | several | - | QQR11948_1 | -
rxn13849_c0: D-mannose transport via ABC system | H2O [cytosol] + ATP [cytosol] + D-Mannose [extracellular space] → Phosphate [cytosol] + H+ [cytosol] + ADP [cytosol] + D-Mannose [cytosol] | several | - | QQR11624_1 or QQR11651_1 or QQR12048_1 | -
rxn13853_c0: D-mannitol transport via ABC system | H2O [cytosol] + ATP [cytosol] + D-Mannitol [extracellular space] → Phosphate [cytosol] + H+ [cytosol] + ADP [cytosol] + D-Mannitol [cytosol] | several | - | QQR11651_1 | -
rxn47305_c0: Cholate transporter | H+ [cytosol] + Cholate [cytosol] ⇌ Cholate [extracellular space] + H+ [extracellular space] | several | - | QQR11334_1 | -
rxn90075_c0: 3-alpha hydroxysteroid dehydrogenase, NAD+ dependent | NAD [cytosol] + Cholate [extracellular space] ⇌ H+ [cytosol] + NADH [cytosol] + (5beta,7alpha,12alpha)-7,12-dihydroxy-3-oxocholan-24-oate [extracellular space] | several | 1.1.1.52 | - | -
rxn90019_c0: folate ABC transporter | H2O [cytosol] + ATP [cytosol] + Folate [extracellular space] → Phosphate [cytosol] + H+ [cytosol] + ADP [cytosol] + Folate [cytosol] | several | - | QQR11068_1 | -
rxn90046_c0: N acetylgalactosamine via PTS | H+ [cytosol] + Phosphoenolpyruvate [cytosol] + N-Acetyl-D-chondrosamine [extracellular space] → Pyruvate [cytosol] + N-Acetyl-D-galactosamine 6-phosphate [cytosol] | several | - | QQR10846_1 or QQR12404_1 or QQR13150_1 | -
rxn05319_c0: H2Ot5 | H2O [extracellular space] ⇌ H2O [cytosol] | several | - | - | -
rxn05466_c0: Ammonia transport via diffusion | NH3 [extracellular space] ⇌ NH3 [cytosol] | several | - | - | -
rxn05467_c0: CO2 transporter via diffusion | CO2 [extracellular space] ⇌ CO2 [cytosol] | several | - | - | -
rxn05468_c0: O2 transport via diffusion | O2 [extracellular space] ⇌ O2 [cytosol] | several | - | - | -
rxn05481_c0: 5-Methylthio-D-ribose transport in/out via proton symport | H+ [extracellular space] + 5-Methylthio-D-ribose [extracellular space] ⇌ H+ [cytosol] + 5-Methylthio-D-ribose [cytosol] | several | - | - | -
rxn05667_c0: Urea transport via facilitate diffusion | Urea [extracellular space] ⇌ Urea [cytosol] | several | - | - | -
rxn07919_c0: (R)-Propane-1,2-diol transport via diffusion (extracellular to periplasm) | (R)-1,2-Propanediol [cytosol] ⇌ (R)-1,2-Propanediol [extracellular space] | several | - | - | -
rxn07921_c0: (S)-Propane-1,2-diol transport via diffusion (extracellular to periplasm) | 1,2-Propanediol [cytosol] ⇌ 1,2-Propanediol [extracellular space] | several | - | - | -
rxn08032_c0: acetaldehyde transport via diffusion (extracellular to periplasm) | Acetaldehyde [cytosol] ⇌ Acetaldehyde [extracellular space] | several | - | - | -
rxn08276_c0: Cyanide transport via diffusion (extracellular to periplasm) | HCN [cytosol] ⇌ HCN [extracellular space] | several | - | - | -
rxn08358_c0: Dimethyl sulfoxide transport via diffusion (extracellular to periplasm) | DMSO [cytosol] ⇌ DMSO [extracellular space] | several | - | - | -
rxn08359_c0: Dimethyl sulfide transport via diffusion (extracellular to periplasm) | Methyl sulfide [cytosol] ⇌ Methyl sulfide [extracellular space] | several | - | - | -
rxn08635_c0: Glyceraldehyde transport via diffusion (extracellular to periplasm) | D-Glyceraldehyde [cytosol] ⇌ D-Glyceraldehyde [extracellular space] | several | - | - | -
rxn08685_c0: hydrogen peroxide transport via diffusion (external) | H2O2 [cytosol] ⇌ H2O2 [extracellular space] | several | - | - | -
rxn08691_c0: hydrogen transport via diffusion (extracellular to periplasm) | H2 [cytosol] ⇌ H2 [extracellular space] | several | - | - | -
rxn08751_c0: Indole transport via diffusion (extracellular to periplasm) | indol [cytosol] ⇌ indol [extracellular space] | several | - | - | -
rxn08956_c0: molybdate transport via diffusion (extracellular to periplasm) | Molybdate [cytosol] ⇌ Molybdate [extracellular space] | several | - | - | -
rxn08966_c0: nitrious oxide transport via diffusion (extracellular to periplasm) | Nitrous oxide [cytosol] ⇌ Nitrous oxide [extracellular space] | several | - | - | -
rxn09008_c0: nitric oxide transport via diffusion (extracellular to periplasm) | NO [cytosol] ⇌ NO [extracellular space] | several | - | - | -
rxn09169_c0: propanal transport via diffusion (extracellular to periplasm) | Propanal [cytosol] ⇌ Propanal [extracellular space] | several | - | - | -
rxn09317_c0: Trimethylamine N-oxide transport via diffusion (extracellular to periplasm) | (CH3)3NO [cytosol] ⇌ (CH3)3NO [extracellular space] | several | - | - | -
rxn10470_c0: Methanethiol Transport | MTTL [extracellular space] ⇌ MTTL [cytosol] | several | - | - | -
rxn10471_c0: Methane Transport | Methane [extracellular space] ⇌ Methane [cytosol] | several | - | - | -
rxn10480_c0: CO transporter via diffusion | H+ [extracellular space] + CO [cytosol] ⇌ H+ [cytosol] + CO [extracellular space] | several | - | - | -
rxn10570_c0: Methanol diffusion | Methanol [extracellular space] ⇌ Methanol [cytosol] | several | - | - | -
rxn10577_c0: Nitrogen exchange, diffusion | N2 [extracellular space] ⇌ N2 [cytosol] | several | - | - | -
rxn31154_c0: Ex16 | hn [extracellular space] ⇌ hn [cytosol] | several | - | - | -
rxn39175_c0: TrnRxn_cpd03662 | n-Butanol [cytosol] ⇌ n-Butanol [extracellular space] | several | - | - | -
rxn90022_c0: Acetone diffusion | Acetone [cytosol] ⇌ Acetone [extracellular space] | several | - | - | -
rxn90023_c0 | 1,3-Propanediol [cytosol] ⇌ 1,3-Propanediol [extracellular space] | several | - | - | -
rxn00297_c0: UDP-N-acetyl-D-glucosamine 2-epimerase | UDP-N-acetylglucosamine ⇌ UDP-N-acetyl-D-mannosamine | cytosol | 5.1.3.14 | - | -
rxn03852_c0: UDP-N-acetyl-D-mannosamine:N-acetyl-beta-D-glucosaminyldiphosphoundecaprenol beta-1,4-N-acetylmannosaminyltransferase | Undecaprenyl diphospho N-acetyl-glucosamine + UDP-N-acetyl-D-mannosamine ⇌ UDP + N-Acetyl-beta-D-mannosaminyl-1,4-N-acetyl-D- glucosaminyldiphosphoundecaprenol | cytosol | 2.4.1.187 | - | -
rxn00621_c0: CTP:sn-glycerol-3-phosphate cytidylyltransferase | CTP + Glycerol-3-phosphate ⇌ PPi + CDPglycerol | cytosol | 2.7.7.39 | - | -
rxn01213_c0: Dimethylallyl-diphosphate:isopentenyl-diphosphate | Isopentenyldiphosphate + DMAPP ⇌ PPi + H+ + Geranyldiphosphate | cytosol | 2.5.1.1 | - | -
rxn04683_c0: Phosphoethanolamine phosphohydrolase | H2O + Phosphoethanolamine → Phosphate + Aminoethanol | cytosol | 3.1.3.75 | - | -
rxn05275_c0: b-ketoacyl synthetase (Iso-C17:0) | 17 H+ + 12 NADPH + 6 Malonyl-CoA + Isovaleryl-CoA → 5 H2O + 6 CO2 + 12 NADP + 7 CoA + fa11 | cytosol | - | - | -
rxn05276_c0: b-ketoacyl synthetase (Anteiso-C17:0) | 17 H+ + 12 NADPH + 6 Malonyl-CoA + 2-Methylbutyryl-CoA → 5 H2O + 6 CO2 + 12 NADP + 7 CoA + fa12 | cytosol | - | - | -
rxn09067_c0: Phosphatidate phosphatase (n-C18:0) | H2O + 1,2-dioctadecanoyl-sn-glycerol 3-phosphate → Phosphate + H+ + 1,2-Diacyl-sn-glycerol dioctadecanoyl | cytosol | 3.1.3.4 | - | -
rxn10282_c0: stearoyl-UDP-glucosyltransferase (monoglucosyl) | UDP-glucose + 1,2-Diacyl-sn-glycerol dioctadecanoyl ⇌ UDP + Monoglucosyl-1,2 distearoylglycerol | cytosol | - | - | -
rxn10273_c0: stearoyl-UDP-glucosyltransferase (diglucosyl) | UDP-glucose + Monoglucosyl-1,2 distearoylglycerol ⇌ UDP + Diglucosyl-1,2 distearoylglycerol | cytosol | - | - | -
rxn09113_c0: Phosphatidylglycerol synthase (n-C18:0) | Glycerol-3-phosphate + CDP-1,2-dioctadecanoylglycerol → CMP + Phosphatidylglycerophosphate dioctadecanoyl | cytosol | 2.7.8.5 | - | -
rxn09106_c0: phosphatidylglycerol phosphate phosphatase (n-C18:0) | H2O + Phosphatidylglycerophosphate dioctadecanoyl → Phosphate + H+ + Phosphatidylglycerol dioctadecanoyl | cytosol | 3.1.3.27 | - | -
rxn10336_c0: stearoyl-cardiolipin synthase | 2 Phosphatidylglycerol dioctadecanoyl ⇌ Glycerol + Stearoylcardiolipin (B. subtilis) | cytosol | - | - | -
rxn05581_c0: glycerol transport in/out via diffusion reversible | Glycerol [cytosol] ⇌ Glycerol [extracellular space] | several | - | - | -
rxn10337_c0: isoheptadecanoyl-cardiolipin synthase | 2 Diisoheptadecanoylphosphatidylglycerol ⇌ Glycerol + Isoheptadecanoylcardiolipin (B. subtilis) | cytosol | - | - | -
rxn10338_c0: anteisoheptadecanoyl-cardiolipin synthase | 2 Dianteisoheptadecanoylphosphatidylglycerol ⇌ Glycerol + Anteisoheptadecanoylcardiolipin (B. subtilis) | cytosol | - | - | -
rxn09165_c0: Pantothenate sodium symporter (periplasm) | Na+ [extracellular space] + PAN [extracellular space] ⇌ Na+ [cytosol] + PAN [cytosol] | several | - | - | -
rxn10193_c0: Poly(glycerol-phosphate) alpha-glucosyltransferase | 45 UDP-glucose + Prenol-45n teichoic acid ⇌ 45 UDP + Prenol-45n teichoic acid-glucose substituted | cytosol | 2.4.1.52 | - | -
rxn10197_c0: TECA4S | H2O + 30 UDP-glucose + 30 UDP-N-acetyl-D-galactosamine ⇌ 30 H+ + 30 UDP + 30 UMP + tcam | cytosol | - | - | -
rxn10204_c0: acyl-CoA:sn-glycerol-3-phosphate 1-O-acyltransferase | Glycerol-3-phosphate + strcoa → CoA + 1-octadecanoyl-sn-glycerol 3-phosphate | cytosol | 2.3.1.15 | - | -
rxn10205_c0: isoheptadecanoyl-glycerol-3-phosphate O-acyltransferase | Glycerol-3-phosphate + fa11coa → CoA + 1-isoheptadecanoyl-sn-glycerol 3-phosphate | cytosol | 2.3.1.15 | - | -